Pathway: Microbial metabolism in diverse environments - Pseudoalteromonas spongiae (part 1 of 2)
KEGG pathway pspo01120
Organism: Pseudoalteromonas spongiae (Prokaryotes > Bacteria > other Gammaproteobacteria > Pseudoalteromonas)
Derived from the reference map by orthology, which does not show that the pathway is active here.
Class: Pathway map

Pentose phosphate pathway (Pentose phosphate cycle) (module M00004, complete in this genome)
1. beta-D-Glucose 6-phosphate <=> D-Glucono-1,5-lactone 6-phosphate. beta-D-Glucose 6-phosphate + NADP+ <=> D-Glucono-1,5-lactone 6-phosphate + NADPH + H+ (R02736, EC 1.1.1.363, 1.1.1.49). Catalysed by glucose-6-phosphate 1-dehydrogenase: zwf (PSPO_a1369). Alternatively: beta-D-Glucose 6-phosphate + NAD+ <=> D-Glucono-1,5-lactone 6-phosphate + NADH + H+ (R10907, EC 1.1.1.363). Catalysed by glucose-6-phosphate 1-dehydrogenase: zwf.
2. D-Glucono-1,5-lactone 6-phosphate <=> 6-Phospho-D-gluconate. D-Glucono-1,5-lactone 6-phosphate + H2O <=> 6-Phospho-D-gluconate (R02035, EC 3.1.1.31). Catalysed by 6-phosphogluconolactonase: devB (PSPO_a1370).
3. 6-Phospho-D-gluconate <=> D-Ribulose 5-phosphate. 6-Phospho-D-gluconate + NADP+ <=> D-Ribulose 5-phosphate + CO2 + NADPH + H+ (R01528, EC 1.1.1.44). Catalysed by 6-phosphogluconate dehydrogenase: gnd (PSPO_a1762). Alternatively: 6-Phospho-D-gluconate + NAD+ <=> D-Ribulose 5-phosphate + CO2 + NADH + H+ (R10221, EC 1.1.1.343). Catalysed by 6-phosphogluconate dehydrogenase: gnd.
4. D-Ribulose 5-phosphate <=> D-Xylulose 5-phosphate (R01529, EC 5.1.3.1). Catalysed by ribulose-phosphate 3-epimerase: rpe (PSPO_a2832).
5. From the product of step 3: D-Ribulose 5-phosphate <=> D-Ribose 5-phosphate. D-Ribose 5-phosphate <=> D-Ribulose 5-phosphate (R01056, EC 5.3.1.6). Catalysed by ribose 5-phosphate isomerase A: rpiA (PSPO_a2475).
6. D-Ribose 5-phosphate + D-Xylulose 5-phosphate <=> Sedoheptulose 7-phosphate + D-Glyceraldehyde 3-phosphate. Sedoheptulose 7-phosphate + D-Glyceraldehyde 3-phosphate <=> D-Ribose 5-phosphate + D-Xylulose 5-phosphate (R01641, EC 2.2.1.1). Catalysed by transketolase: tktA (PSPO_a0565).
7. Sedoheptulose 7-phosphate + D-Glyceraldehyde 3-phosphate <=> D-Erythrose 4-phosphate + D-Fructose 6-phosphate (R08575, EC 2.2.1.2). Catalysed by transaldolase: talA (PSPO_a0796).
8. D-Erythrose 4-phosphate + D-Xylulose 5-phosphate <=> D-Fructose 6-phosphate + D-Glyceraldehyde 3-phosphate. D-Fructose 6-phosphate + D-Glyceraldehyde 3-phosphate <=> D-Erythrose 4-phosphate + D-Xylulose 5-phosphate (R01067, EC 2.2.1.1). Catalysed by transketolase: tktA.
9. D-Fructose 6-phosphate <=> alpha-D-Glucose 6-phosphate. alpha-D-Glucose 6-phosphate <=> D-Fructose 6-phosphate (R13199, EC 5.3.1.9). Catalysed by glucose-6-phosphate isomerase: pgi (PSPO_a0795), pgi (PSPO_a1365).
10. alpha-D-Glucose 6-phosphate <=> beta-D-Glucose 6-phosphate (R02739, EC 5.1.3.15, 5.3.1.9). Catalysed by glucose-6-phosphate 1-epimerase: PSPO_a3169; glucose-6-phosphate isomerase: pgi.

Methylcitrate cycle (module M00982, complete in this genome)
1. Oxaloacetate + Propanoyl-CoA <=> 2-Methylcitrate. 2-Methylcitrate + CoA <=> Propanoyl-CoA + Oxaloacetate + H2O (R00931, EC 2.3.3.5). Catalysed by 2-methylcitrate synthase: prpC (PSPO_a1775).
2. 2-Methylcitrate <=> 2-Methyl-trans-aconitate. 2-Methylcitrate <=> 2-Methyl-trans-aconitate + H2O (R11263, EC 4.2.1.117). Catalysed by 2-methylcitrate dehydratase (2-methyl-trans-aconitate forming): acnA (PSPO_a1774).
3. 2-Methyl-trans-aconitate <=> (Z)-But-2-ene-1,2,3-tricarboxylate (R11264, EC 5.3.3.-). Catalysed by 2-methylaconitate isomerase: PSPO_a1773.
4. (Z)-But-2-ene-1,2,3-tricarboxylate <=> (2S,3R)-3-Hydroxybutane-1,2,3-tricarboxylate. (2S,3R)-3-Hydroxybutane-1,2,3-tricarboxylate <=> (Z)-But-2-ene-1,2,3-tricarboxylate + H2O (R04425, EC 4.2.1.99). Catalysed by aconitate hydratase 2 / 2-methylisocitrate dehydratase: acnB (PSPO_a3013), acnB (PSPO_b1106).
5. (2S,3R)-3-Hydroxybutane-1,2,3-tricarboxylate <=> Succinate. (2S,3R)-3-Hydroxybutane-1,2,3-tricarboxylate <=> Pyruvate + Succinate (R00409, EC 4.1.3.30). Catalysed by isocitrate/methylisocitrate lyase: aceA (PSPO_b0053); methylisocitrate lyase: prpB (PSPO_a1776).
6. Succinate <=> Fumarate. Quinone + Succinate <=> Hydroquinone + Fumarate (R02164, EC 1.3.5.1). Catalysed by succinate dehydrogenase flavoprotein subunit: sdhA (PSPO_a1706); succinate dehydrogenase iron-sulfur subunit: sdhB (PSPO_a1705); succinate dehydrogenase cytochrome b subunit: sdhC (PSPO_a1708), sdhC (PSPO_b1374); succinate dehydrogenase membrane anchor subunit: sdhD (PSPO_a1707), PSPO_b1373.
7. Fumarate <=> (S)-Malate. (S)-Malate <=> Fumarate + H2O (R01082, EC 4.2.1.2). Catalysed by fumarate hydratase, class I: fumA (PSPO_a1316); fumarate hydratase, class II: fumC (PSPO_b0793).
8. (S)-Malate <=> Oxaloacetate. (S)-Malate + NAD+ <=> Oxaloacetate + NADH + H+ (R00342, EC 1.1.1.37). Catalysed by malate dehydrogenase: mdh (PSPO_a2361).

Entner-Doudoroff pathway, glucose-6P => glyceraldehyde-3P + pyruvate (module M00008, complete in this genome)
1. beta-D-Glucose 6-phosphate <=> D-Glucono-1,5-lactone 6-phosphate. Reaction R02736 (zwf), as in step 1 of module M00004.
2. D-Glucono-1,5-lactone 6-phosphate <=> 6-Phospho-D-gluconate. Reaction R02035 (devB), as in step 2 of module M00004.
3. 6-Phospho-D-gluconate <=> 2-Dehydro-3-deoxy-6-phospho-D-gluconate. 6-Phospho-D-gluconate <=> 2-Dehydro-3-deoxy-6-phospho-D-gluconate + H2O (R02036, EC 4.2.1.12). Catalysed by phosphogluconate dehydratase: edd (PSPO_a1452).
4. 2-Dehydro-3-deoxy-6-phospho-D-gluconate <=> D-Glyceraldehyde 3-phosphate + Pyruvate (R05605, EC 4.1.2.14). Catalysed by 2-dehydro-3-deoxyphosphogluconate aldolase / (4S)-4-hydroxy-2-oxoglutarate aldolase: eda (PSPO_a1453).

Assimilatory sulfate reduction, sulfate => H2S (module M00176, complete in this genome)
1. Sulfate <=> Adenylyl sulfate. ATP + Sulfate <=> Diphosphate + Adenylyl sulfate (R00529, EC 2.7.7.4). Catalysed by sulfate adenylyltransferase subunit 1: cysN (PSPO_a3098); sulfate adenylyltransferase subunit 2: cysD (PSPO_a3097).
2. Adenylyl sulfate <=> 3'-Phosphoadenylyl sulfate. ATP + Adenylyl sulfate <=> ADP + 3'-Phosphoadenylyl sulfate (R00509, EC 2.7.1.25). Catalysed by adenylylsulfate kinase: cysC (PSPO_a3100).
3. 3'-Phosphoadenylyl sulfate <=> Sulfite. Thioredoxin + 3'-Phosphoadenylyl sulfate <=> Thioredoxin disulfide + Sulfite + Adenosine 3',5'-bisphosphate (R02021, EC 1.8.4.8). Catalysed by phosphoadenosine phosphosulfate reductase: cysH (PSPO_a0168).
4. Sulfite <=> Hydrogen sulfide. Hydrogen sulfide + 3 NADP+ + 3 H2O <=> Sulfite + 3 NADPH + 3 H+ (R00858, EC 1.8.1.2). Catalysed by sulfite reductase (NADPH) flavoprotein alpha-component: cysJ (PSPO_a0170), cysJ (PSPO_b0731); sulfite reductase (NADPH) hemoprotein beta-component: cysI (PSPO_a0169).

Phosphate acetyltransferase-acetate kinase pathway, acetyl-CoA => acetate (module M00579, complete in this genome)
1. Acetyl-CoA <=> Acetyl phosphate. Acetyl-CoA + Orthophosphate <=> CoA + Acetyl phosphate (R00230, EC 2.3.1.8). Catalysed by phosphate acetyltransferase: pta (PSPO_a1410).
2. Acetyl phosphate <=> Acetate. ATP + Acetate <=> ADP + Acetyl phosphate (R00315, EC 2.7.2.1). Catalysed by acetate kinase: ackA (PSPO_a1412).

Reductive pentose phosphate cycle (Calvin cycle) (module M00165, partly present)
1. CO2 + D-Ribulose 1,5-bisphosphate <=> 3-Phospho-D-glycerate. Reaction R00024. No gene is listed for this step.
2. 3-Phospho-D-glycerate <=> 3-Phospho-D-glyceroyl phosphate. ATP + 3-Phospho-D-glycerate <=> ADP + 3-Phospho-D-glyceroyl phosphate (R01512, EC 2.7.2.3). Catalysed by phosphoglycerate kinase: pgk (PSPO_a0572).
3. 3-Phospho-D-glyceroyl phosphate <=> D-Glyceraldehyde 3-phosphate. D-Glyceraldehyde 3-phosphate + Orthophosphate + NAD+ <=> 3-Phospho-D-glyceroyl phosphate + NADH + H+ (R01061, EC 1.2.1.12). Catalysed by glyceraldehyde 3-phosphate dehydrogenase (phosphorylating): gapA (PSPO_a1454), gapA (PSPO_a1823).
4. D-Glyceraldehyde 3-phosphate <=> Glycerone phosphate (R01015, EC 5.3.1.1). Catalysed by triosephosphate isomerase (TIM): tpiA (PSPO_a1183).
5. D-Glyceraldehyde 3-phosphate + Glycerone phosphate <=> D-Fructose 1,6-bisphosphate. D-Fructose 1,6-bisphosphate <=> Glycerone phosphate + D-Glyceraldehyde 3-phosphate (R01068, EC 4.1.2.13). Catalysed by fructose-bisphosphate aldolase, class II: fbaA (PSPO_a0574).
6. D-Fructose 1,6-bisphosphate <=> D-Fructose 6-phosphate. D-Fructose 1,6-bisphosphate + H2O <=> D-Fructose 6-phosphate + Orthophosphate (R00762, EC 3.1.3.11). Catalysed by fructose-1,6-bisphosphatase I: fbp (PSPO_a2589).
7. D-Fructose 6-phosphate + D-Glyceraldehyde 3-phosphate <=> D-Erythrose 4-phosphate + D-Xylulose 5-phosphate. Reaction R01067 (tktA), as in step 8 of module M00004.
8. D-Erythrose 4-phosphate + Glycerone phosphate <=> Sedoheptulose 1,7-bisphosphate. Sedoheptulose 1,7-bisphosphate <=> Glycerone phosphate + D-Erythrose 4-phosphate (R01829, EC 4.1.2.13). Catalysed by fructose-bisphosphate aldolase, class II: fbaA.
9. From the product of step 7: D-Erythrose 4-phosphate + D-Fructose 6-phosphate <=> Sedoheptulose 7-phosphate + D-Glyceraldehyde 3-phosphate. Reaction R08575 (talA), as in step 7 of module M00004.
10. From the product of step 8: Sedoheptulose 1,7-bisphosphate <=> Sedoheptulose 7-phosphate. Reaction R01845. No gene is listed for this step.
11. Sedoheptulose 7-phosphate + D-Glyceraldehyde 3-phosphate <=> D-Ribose 5-phosphate + D-Xylulose 5-phosphate. Reaction R01641 (tktA), as in step 6 of module M00004.
12. D-Ribose 5-phosphate <=> D-Ribulose 5-phosphate. Reaction R01056 (rpiA), as in step 5 of module M00004.
13. From the product of step 11: D-Xylulose 5-phosphate <=> D-Ribulose 5-phosphate. Reaction R01529 (rpe), as in step 4 of module M00004.
14. D-Ribulose 5-phosphate <=> D-Ribulose 1,5-bisphosphate. ATP + D-Ribulose 5-phosphate <=> ADP + D-Ribulose 1,5-bisphosphate (R01523, EC 2.7.1.19). Catalysed by phosphoribulokinase: prkB (PSPO_a0472).

Reductive citrate cycle (Arnon-Buchanan cycle) (module M00173, partly present)
1. Acetyl-CoA <=> Pyruvate. Reaction R01196 or R10866. No gene is listed for this step.
2. Pyruvate <=> Phosphoenolpyruvate. ATP + Pyruvate + H2O <=> AMP + Phosphoenolpyruvate + Orthophosphate (R00199, EC 2.7.9.2). Catalysed by pyruvate, water dikinase: pps (PSPO_b0774).
3. Phosphoenolpyruvate <=> Oxaloacetate. Orthophosphate + Oxaloacetate <=> H2O + Phosphoenolpyruvate + CO2 (R00345, EC 4.1.1.31). Catalysed by phosphoenolpyruvate carboxylase: ppc (PSPO_b0398).
4. Oxaloacetate <=> (S)-Malate. Reaction R00342 (mdh), as in step 8 of module M00982.
5. (S)-Malate <=> Fumarate. Reaction R01082 (fumA, fumC), as in step 7 of module M00982.
6. Fumarate <=> Succinate. Reaction R02164 (sdhA, sdhB, sdhC, sdhD, PSPO_b1373), as in step 6 of module M00982.
7. Succinate <=> Succinyl-CoA. ATP + Succinate + CoA <=> ADP + Orthophosphate + Succinyl-CoA (R00405, EC 6.2.1.5). Catalysed by succinyl-CoA synthetase alpha subunit: sucD (PSPO_a1701); succinyl-CoA synthetase beta subunit: sucC (PSPO_a1702).
8. Succinyl-CoA <=> 2-Oxoglutarate. Reaction R01197. No gene is listed for this step.
9. 2-Oxoglutarate <=> Isocitrate. Isocitrate + NADP+ <=> 2-Oxoglutarate + CO2 + NADPH + H+ (R00267, EC 1.1.1.42). Catalysed by isocitrate dehydrogenase: icd (PSPO_a1521), icd (PSPO_a1544).
10. Isocitrate <=> cis-Aconitate. Isocitrate <=> cis-Aconitate + H2O (R01900, EC 4.2.1.3). Catalysed by aconitate hydratase 2 / 2-methylisocitrate dehydratase: acnB.
11. cis-Aconitate <=> Citrate. Citrate <=> cis-Aconitate + H2O (R01325, EC 4.2.1.3). Catalysed by aconitate hydratase 2 / 2-methylisocitrate dehydratase: acnB.
12. Citrate <=> (3S)-Citryl-CoA. Reaction R01322. No gene is listed for this step.
13. (3S)-Citryl-CoA <=> Oxaloacetate + Acetyl-CoA. Reaction R00354. No gene is listed for this step.

Formaldehyde assimilation, serine pathway (module M00346, partly present)
1. Glycine <=> L-Serine. 5,10-Methylenetetrahydrofolate + Glycine + H2O <=> Tetrahydrofolate + L-Serine (R00945, EC 2.1.2.1). Catalysed by glycine hydroxymethyltransferase: glyA (PSPO_a2317).
2. L-Serine <=> Hydroxypyruvate. Reaction R00588. No gene is listed for this step.
3. Hydroxypyruvate <=> D-Glycerate. D-Glycerate + NAD+ <=> Hydroxypyruvate + NADH + H+ (R01388, EC 1.1.1.29, 1.1.1.81). Catalysed by glycerate dehydrogenase: hprA (PSPO_a0670); glyoxylate/hydroxypyruvate reductase: ghrA (PSPO_a0968).
4. D-Glycerate <=> 2-Phospho-D-glycerate. Reaction R08572. No gene is listed for this step.
5. 2-Phospho-D-glycerate <=> Phosphoenolpyruvate. 2-Phospho-D-glycerate <=> Phosphoenolpyruvate + H2O (R00658, EC 4.2.1.11). Catalysed by enolase 1/2/3: eno (PSPO_a0854).
6. Phosphoenolpyruvate <=> Oxaloacetate. Reaction R00345 (ppc), as in step 3 of module M00173.
7. Oxaloacetate <=> (S)-Malate. Reaction R00342 (mdh), as in step 8 of module M00982.
8. (S)-Malate <=> L-Malyl-CoA. Reaction R01256. No gene is listed for this step.
9. L-Malyl-CoA <=> Glyoxylate. Reaction R00473. No gene is listed for this step.
10. Glyoxylate <=> Glycine. Reaction R00588. No gene is listed for this step.

Further reactions
- Acetyl-CoA <=> Malonyl-CoA. ATP + Acetyl-CoA + HCO3- <=> ADP + Orthophosphate + Malonyl-CoA (R00742, EC 6.4.1.2). Catalysed by acetyl-CoA carboxylase, biotin carboxylase subunit: accC (PSPO_a2816); acetyl-CoA carboxylase carboxyl transferase subunit alpha: accA (PSPO_a2107); acetyl-CoA carboxylase carboxyl transferase subunit beta: accD (PSPO_a2161); acetyl-CoA carboxylase biotin carboxyl carrier protein: accB (PSPO_a2815).
- 3-Hydroxypropionyl-CoA <=> Propenoyl-CoA. 3-Hydroxypropionyl-CoA <=> Propenoyl-CoA + H2O (R03045, EC 4.2.1.17). Catalysed by 3-hydroxyacyl-CoA dehydrogenase / enoyl-CoA hydratase / 3-hydroxybutyryl-CoA epimerase: fadJ (PSPO_a0939); 3-hydroxyacyl-CoA dehydrogenase / enoyl-CoA hydratase / 3-hydroxybutyryl-CoA epimerase / enoyl-CoA isomerase: fadB (PSPO_a0012).
- Propenoyl-CoA <=> Propanoyl-CoA. Propanoyl-CoA + NADP+ <=> Propenoyl-CoA + NADPH + H+ (R00919, EC 1.3.1.-). Catalysed by acrylyl-CoA reductase (NADPH): PSPO_b1440.
- Crotonoyl-CoA <=> (S)-3-Hydroxybutanoyl-CoA. (S)-3-Hydroxybutanoyl-CoA <=> Crotonoyl-CoA + H2O (R03026, EC 4.2.1.17). Catalysed by 3-hydroxyacyl-CoA dehydrogenase / enoyl-CoA hydratase / 3-hydroxybutyryl-CoA epimerase: fadJ; 3-hydroxyacyl-CoA dehydrogenase / enoyl-CoA hydratase / 3-hydroxybutyryl-CoA epimerase / enoyl-CoA isomerase: fadB.
- (S)-3-Hydroxybutanoyl-CoA <=> Acetoacetyl-CoA. (S)-3-Hydroxybutanoyl-CoA + NAD+ <=> Acetoacetyl-CoA + NADH + H+ (R01975, EC 1.1.1.35). Catalysed by 3-hydroxyacyl-CoA dehydrogenase / enoyl-CoA hydratase / 3-hydroxybutyryl-CoA epimerase: fadJ; 3-hydroxyacyl-CoA dehydrogenase / enoyl-CoA hydratase / 3-hydroxybutyryl-CoA epimerase / enoyl-CoA isomerase: fadB.
- Acetoacetyl-CoA <=> Acetyl-CoA. 2 Acetyl-CoA <=> CoA + Acetoacetyl-CoA (R00238, EC 2.3.1.16, 2.3.1.9). Catalysed by acetyl-CoA C-acetyltransferase: atoB (PSPO_a1626); acetyl-CoA acyltransferase: fadA (PSPO_a0011), fadA (PSPO_a0938).
- 2-Hydroxymuconate <=> gamma-Oxalocrotonate (R03966, EC 5.3.2.6). Catalysed by 4-oxalocrotonate tautomerase: praC (PSPO_b0167).
- 2-Hydroxy-5-methyl-cis,cis-muconate <=> 2-Oxo-5-methyl-cis-muconate (R05389, EC 5.3.2.6). Catalysed by 4-oxalocrotonate tautomerase: praC.
- Oxaloacetate + Acetyl-CoA <=> Citrate. Citrate + CoA <=> Acetyl-CoA + H2O + Oxaloacetate (R00351, EC 2.3.3.1, 2.3.3.5). Catalysed by citrate synthase: gltA (PSPO_a1709); 2-methylcitrate synthase: prpC.
- Isocitrate <=> Oxalosuccinate. Isocitrate + NADP+ <=> Oxalosuccinate + NADPH + H+ (R01899, EC 1.1.1.42). Catalysed by isocitrate dehydrogenase: icd.
- Oxalosuccinate <=> 2-Oxoglutarate. Oxalosuccinate <=> 2-Oxoglutarate + CO2 (R00268, EC 1.1.1.42). Catalysed by isocitrate dehydrogenase: icd.
- 2-Oxoglutarate <=> L-Glutamate. L-Glutamate + NADP+ + H2O <=> 2-Oxoglutarate + Ammonia + NADPH + H+ (R00248, EC 1.4.1.13, 1.4.1.4). Catalysed by glutamate dehydrogenase (NADP+): gdhA (PSPO_b0561); glutamate synthase (NADPH) large chain: gltB (PSPO_a1294); glutamate synthase (NADPH) small chain: gltD (PSPO_a1295).
- 5-Oxopentanoate <=> Glutarate. 5-Oxopentanoate + NAD+ + H2O <=> Glutarate + NADH + H+ (R02401, EC 1.2.1.20). Catalysed by succinate-semialdehyde dehydrogenase / glutarate-semialdehyde dehydrogenase: gabD (PSPO_a2760).
- L-Lysine <=> D-Lysine (R00460, EC 5.1.1.10). Catalysed by amino-acid racemase: PSPO_b1622.
- (R)-2-Hydroxyglutarate <=> 2-Oxoglutarate (R13036, EC 1.1.-.-). Catalysed by (R)-2-hydroxyglutarate dehydrogenase: PSPO_b0783.
- 5-Carboxy-2-pentenoyl-CoA <=> (3S)-3-Hydroxyadipyl-CoA. 5-Carboxy-2-pentenoyl-CoA + H2O <=> (3S)-3-Hydroxyadipyl-CoA (R06942, EC 4.2.1.17). Catalysed by 3-hydroxyacyl-CoA dehydrogenase / enoyl-CoA hydratase / 3-hydroxybutyryl-CoA epimerase: fadJ; 3-hydroxyacyl-CoA dehydrogenase / enoyl-CoA hydratase / 3-hydroxybutyryl-CoA epimerase / enoyl-CoA isomerase: fadB.
- (3S)-3-Hydroxyadipyl-CoA <=> 3-Oxoadipyl-CoA. (3S)-3-Hydroxyadipyl-CoA + NAD+ <=> 3-Oxoadipyl-CoA + NADH + H+ (R06941, EC 1.1.1.35). Catalysed by 3-hydroxyacyl-CoA dehydrogenase / enoyl-CoA hydratase / 3-hydroxybutyryl-CoA epimerase: fadJ; 3-hydroxyacyl-CoA dehydrogenase / enoyl-CoA hydratase / 3-hydroxybutyryl-CoA epimerase / enoyl-CoA isomerase: fadB.
- 3-Oxoadipyl-CoA <=> Succinyl-CoA. Succinyl-CoA + Acetyl-CoA <=> CoA + 3-Oxoadipyl-CoA (R00829, EC 2.3.1.16). Catalysed by acetyl-CoA acyltransferase: fadA.
- Acetate <=> Acetyl-CoA. ATP + Acetate + CoA <=> AMP + Diphosphate + Acetyl-CoA (R00235, EC 6.2.1.1). Catalysed by acetyl-CoA synthetase: acs (PSPO_a0700).
- 10-Formyltetrahydrofolate <=> 5,10-Methenyltetrahydrofolate. 5,10-Methenyltetrahydrofolate + H2O <=> 10-Formyltetrahydrofolate + H+ (R01655, EC 3.5.4.9). Catalysed by methylenetetrahydrofolate dehydrogenase (NADP+) / methenyltetrahydrofolate cyclohydrolase: folD (PSPO_a2149).
- 5,10-Methenyltetrahydrofolate <=> 5,10-Methylenetetrahydrofolate. 5,10-Methylenetetrahydrofolate + NADP+ <=> 5,10-Methenyltetrahydrofolate + NADPH (R01220, EC 1.5.1.5). Catalysed by methylenetetrahydrofolate dehydrogenase (NADP+) / methenyltetrahydrofolate cyclohydrolase: folD.
- (2R)-3-Sulfolactate <=> 3-Sulfopyruvate. (2R)-3-Sulfolactate + NAD+ <=> 3-Sulfopyruvate + NADH + H+ (R07136, EC 1.1.1.37). Catalysed by malate dehydrogenase: mdh.
- D-Galactonate <=> 2-Dehydro-3-deoxy-D-galactonate. D-Galactonate <=> 2-Dehydro-3-deoxy-D-galactonate + H2O (R03033, EC 4.2.1.6). Catalysed by galactonate dehydratase: PSPO_a2645.
- L-Aspartate <=> 4-Phospho-L-aspartate. ATP + L-Aspartate <=> ADP + 4-Phospho-L-aspartate (R00480, EC 2.7.2.4). Catalysed by aspartate kinase: lysC (PSPO_a1876), lysC (PSPO_a2233); bifunctional aspartokinase / homoserine dehydrogenase 1: thrA (PSPO_a0789); bifunctional aspartokinase / homoserine dehydrogenase 2: metL (PSPO_a2847).
- 4-Phospho-L-aspartate <=> L-Aspartate 4-semialdehyde. L-Aspartate 4-semialdehyde + Orthophosphate + NADP+ <=> 4-Phospho-L-aspartate + NADPH + H+ (R02291, EC 1.2.1.11). Catalysed by aspartate-semialdehyde dehydrogenase: asd (PSPO_a2166), asd (PSPO_b0860).
- 5-Carboxymethyl-2-hydroxymuconate <=> 5-Carboxy-2-oxohept-3-enedioate (R04379, EC 5.3.3.10). Catalysed by 5-carboxymethyl-2-hydroxymuconate isomerase: hpaF (PSPO_b0546).
- 2-Dehydro-3-deoxy-D-gluconate <=> 2-Dehydro-3-deoxy-6-phospho-D-gluconate. ATP + 2-Dehydro-3-deoxy-D-gluconate <=> ADP + 2-Dehydro-3-deoxy-6-phospho-D-gluconate (R01541, EC 2.7.1.45). Catalysed by 2-dehydro-3-deoxygluconokinase: kdgK (PSPO_b1257).
- 3-Oxopropanoate <=> Acetyl-CoA. 3-Oxopropanoate + CoA + NAD+ <=> Acetyl-CoA + CO2 + NADH + H+ (R00705, EC 1.2.1.18, 1.2.1.27). Catalysed by malonate-semialdehyde dehydrogenase (acetylating) / methylmalonate-semialdehyde dehydrogenase: mmsA (PSPO_a1627).
- 3-Oxopropanoate <=> Acetyl-CoA. 3-Oxopropanoate + CoA + NADP+ <=> Acetyl-CoA + CO2 + NADPH + H+ (R00706, EC 1.2.1.18). Catalysed by malonate-semialdehyde dehydrogenase (acetylating) / methylmalonate-semialdehyde dehydrogenase: mmsA.
- D-Fructose 6-phosphate <=> D-Fructose 1,6-bisphosphate. ATP + D-Fructose 6-phosphate <=> ADP + D-Fructose 1,6-bisphosphate (R00756, EC 2.7.1.11). Catalysed by 6-phosphofructokinase 1: pfkA (PSPO_a1503).
- Oxaloacetate <=> Phosphoenolpyruvate. ATP + Oxaloacetate <=> ADP + Phosphoenolpyruvate + CO2 (R00341, EC 4.1.1.49). Catalysed by phosphoenolpyruvate carboxykinase (ATP): pckA (PSPO_a0276).
- (S)-Malate <=> Pyruvate + CO2. (S)-Malate + NADP+ <=> Pyruvate + CO2 + NADPH + H+ (R00216, EC 1.1.1.40). Catalysed by malate dehydrogenase (oxaloacetate-decarboxylating)(NADP+): maeB (PSPO_a2852).
- 2-Oxo-2,3-dihydrofuran-5-acetate <=> 3-Oxoadipate. 2-Oxo-2,3-dihydrofuran-5-acetate + H2O <=> 3-Oxoadipate (R02991, EC 3.1.1.24). Catalysed by 3-oxoadipate enol-lactonase: PSPO_b1393.
- Acetaldehyde <=> Acetate. Acetaldehyde + NADP+ + H2O <=> Acetate + NADPH + H+ (R00711, EC 1.2.1.-). Catalysed by aldehyde dehydrogenase: aldB (PSPO_a3190).
- Glycolate <=> Glyoxylate. Glycolate + NADP+ <=> Glyoxylate + NADPH + H+ (R00465, EC 1.1.1.79). Catalysed by glyoxylate/hydroxypyruvate reductase: ghrA.
- Glycolate <=> Glyoxylate. Glycolate + NAD+ <=> Glyoxylate + NADH + H+ (R00717, EC 1.1.1.29). Catalysed by glycerate dehydrogenase: hprA.
- Fumarate + Acetoacetate <=> 4-Fumarylacetoacetate. Acetoacetate + Fumarate <=> 4-Fumarylacetoacetate + H2O (R01364, EC 3.7.1.2). Catalysed by fumarylacetoacetase: fahA (PSPO_a1122).
- (S)-Malate <=> Glyoxylate. (S)-Malate + CoA <=> Acetyl-CoA + H2O + Glyoxylate (R00472, EC 2.3.3.9). Catalysed by malate synthase: aceB (PSPO_b0054).
- Pyruvate <=> Phosphoenolpyruvate. ATP + Pyruvate <=> ADP + Phosphoenolpyruvate (R00200, EC 2.7.1.40). Catalysed by pyruvate kinase: pyk (PSPO_a1763).
- Phosphonoacetaldehyde <=> Acetaldehyde. Phosphonoacetaldehyde + H2O <=> Acetaldehyde + Orthophosphate (R00747, EC 3.11.1.1). Catalysed by phosphonoacetaldehyde hydrolase: phnX (PSPO_b1177).
- Pyruvate <=> Acetyl-CoA. Pyruvate + CoA + NAD+ <=> Acetyl-CoA + CO2 + NADH + H+ (R00209, EC 1.2.1.104). Catalysed by pyruvate dehydrogenase E1 component: aceE (PSPO_a2372); dihydrolipoyl dehydrogenase: pdhD (PSPO_a2368); pyruvate dehydrogenase E2 component (dihydrolipoyllysine-residue acetyltransferase): pdhC (PSPO_a2371).
- Succinate semialdehyde <=> Succinate. Succinate semialdehyde + NAD+ + H2O <=> Succinate + NADH + H+ (R00713, EC 1.2.1.16). Catalysed by succinate-semialdehyde dehydrogenase / glutarate-semialdehyde dehydrogenase: gabD.
- Succinate semialdehyde <=> Succinate. Succinate semialdehyde + NADP+ + H2O <=> Succinate + NADPH + H+ (R00714, EC 1.2.1.16, 1.2.1.79). Catalysed by succinate-semialdehyde dehydrogenase / glutarate-semialdehyde dehydrogenase: gabD.
- L-Glutamate <=> L-Glutamine. 2 L-Glutamate + NADP+ <=> L-Glutamine + 2-Oxoglutarate + NADPH + H+ (R00114, EC 1.4.1.13). Catalysed by glutamate synthase (NADPH) large chain: gltB; glutamate synthase (NADPH) small chain: gltD.
